One subsystem of lane122s000601_bin.3.s (franciscozorrilla/soil_auxo), a genome-scale metabolic model of an organism or community that the file does not name: 11 reactions and 8 genes.
The model file names no subsystems; reactions are grouped by the subsystem or pathway that their identifiers have in BiGG, VMH, KEGG or MetaCyc, so a group may be only a fragment of its pathway.

reaction | equation | compartment | EC | gene rule | PMID
Murein D,D-carboxypeptidase (murein5p3p) (periplasm) | H2O + Two linked disacharide pentapeptide and tripeptide murein units (uncrosslinked, middle of chain) -> D-Alanine + Two linked disacharide tetrapeptide and tripeptide murein units (uncrosslinked, middle of chain) | periplasm | 3.4.16.4 | NODE_2_length_952216_cov_8_265472_549 or NODE_4_length_364994_cov_8_552060_33 | -
Murein polymerizing transglycosylase | 2 Undecaprenyl-diphospho-N-acetylmuramoyl-(N-acetylglucosamine)-L-ala-D-glu-meso-2,6-diaminopimeloyl-D-ala-D-ala [cytosol] -> 2 H+ [cytosol] + Two linked disacharide pentapeptide murein units (uncrosslinked, middle of chain) [periplasm] + 2 Undecaprenyl diphosphate [cytosol] | several | - | NODE_3_length_644812_cov_8_621282_223 or NODE_9_length_131837_cov_8_526419_101 or NODE_9_length_131837_cov_8_526419_17 or (NODE_3_length_644812_cov_8_621282_223 and NODE_9_length_131837_cov_8_526419_101) or (NODE_9_length_131837_cov_8_526419_101 and NODE_9_length_131837_cov_8_526419_17) | -
Murein crosslinking transpeptidase 1A:(A2pm->D-ala) (periplasm) | Two linked disacharide pentapeptide murein units (uncrosslinked, middle of chain) -> D-Alanine + Two disacharide linked murein units, pentapeptide crosslinked tetrapeptide (A2pm->D-ala) (middle of chain) | periplasm | - | NODE_1_length_1019408_cov_8_645550_631 or NODE_3_length_644812_cov_8_621282_223 or NODE_4_length_364994_cov_8_552060_36 or NODE_9_length_131837_cov_8_526419_17 | -
Murein D,D-carboxypeptidase (murein5px4p) (periplasm) | H2O + Two disacharide linked murein units, pentapeptide crosslinked tetrapeptide (A2pm->D-ala) (middle of chain) -> D-Alanine + Two disacharide linked murein units, tetrapeptide corsslinked tetrapeptide (A2pm->D-ala) (middle of chain) | periplasm | 3.4.16.4 | NODE_2_length_952216_cov_8_265472_549 or NODE_4_length_364994_cov_8_552060_33 | -
Murein crosslinking transpeptidase 1B:(A2pm->A2pm) (periplasm) | Two linked disacharide pentapeptide murein units (uncrosslinked, middle of chain) -> D-Alanyl-D-alanine + Two disacharide linked murein units, pentapeptide corsslinked tripeptide (A2pm->A2pm) (middle of chain) | periplasm | - | NODE_3_length_644812_cov_8_621282_223 or NODE_9_length_131837_cov_8_526419_17 | -
Murein L,D-carboxypeptidase (murein5px3p) (periplasm) | H2O + Two disacharide linked murein units, pentapeptide corsslinked tripeptide (A2pm->A2pm) (middle of chain) -> D-Alanyl-D-alanine + Two disacharide linked murein units, tripeptide crosslinked tripeptide (A2pm->A2pm) (middle of chain) | periplasm | 3.4.17.13 | - | -
Murein D,D-carboxypeptidase (murein5p5p) (periplasm) | H2O + Two linked disacharide pentapeptide murein units (uncrosslinked, middle of chain) -> D-Alanine + Two linked disacharide pentapeptide and tetrapeptide murein units (uncrosslinked, middle of chain) | periplasm | 3.4.16.4 | NODE_2_length_952216_cov_8_265472_549 or NODE_4_length_364994_cov_8_552060_33 | -
Murein D,D-carboxypeptidase (murein5p4p) (periplasm) | H2O + Two linked disacharide pentapeptide and tetrapeptide murein units (uncrosslinked, middle of chain) -> D-Alanine + Two linked disacharide tetrapeptide murein units (uncrosslinked, middle of chain) | periplasm | 3.4.16.4 | NODE_2_length_952216_cov_8_265472_549 or NODE_4_length_364994_cov_8_552060_33 | -
Murein polymerizing transglycosylase 2 (three linked units) | Two linked disacharide pentapeptide murein units (uncrosslinked, middle of chain) [periplasm] + Undecaprenyl-diphospho-N-acetylmuramoyl-(N-acetylglucosamine)-L-ala-D-glu-meso-2,6-diaminopimeloyl-D-ala-D-ala [cytosol] -> H+ [cytosol] + Three linked disacharide pentapeptide murein units (uncrosslinked, middle of chain) [periplasm] + Undecaprenyl diphosphate [cytosol] | several | - | NODE_3_length_644812_cov_8_621282_223 or NODE_3_length_644812_cov_8_621282_336 or NODE_9_length_131837_cov_8_526419_101 or NODE_9_length_131837_cov_8_526419_17 or (NODE_3_length_644812_cov_8_621282_223 and NODE_9_length_131837_cov_8_526419_101) or (NODE_9_length_131837_cov_8_526419_101 and NODE_9_length_131837_cov_8_526419_17) | -
Murein crosslinking transpeptidase 1A:(A2pm->D-ala) (periplasm) | Three linked disacharide pentapeptide murein units (uncrosslinked, middle of chain) -> 2 D-Alanine + Three disacharide linked murein units (pentapeptide crosslinked tetrapeptide (A2pm->D-ala) tetrapeptide corsslinked tetrapeptide (A2pm->D-ala)) (middle of chain) | periplasm | - | NODE_1_length_1019408_cov_8_645550_631 or NODE_3_length_644812_cov_8_621282_223 or NODE_4_length_364994_cov_8_552060_36 or NODE_9_length_131837_cov_8_526419_17 | -
Murein D,D-carboxypeptidase (murein5px4px4p) (periplasm) | H2O + Three disacharide linked murein units (pentapeptide crosslinked tetrapeptide (A2pm->D-ala) tetrapeptide corsslinked tetrapeptide (A2pm->D-ala)) (middle of chain) -> D-Alanine + Three disacharide linked murein units (tetrapeptide crosslinked tetrapeptide (A2pm->D-ala) & tetrapeptide corsslinked tetrapeptide (A2pm->D-ala)) (middle of chain) | periplasm | 3.4.16.4 | NODE_2_length_952216_cov_8_265472_549 or NODE_4_length_364994_cov_8_552060_33 | -

Genes: NODE_1_length_1019408_cov_8_645550_631, NODE_3_length_644812_cov_8_621282_223, NODE_4_length_364994_cov_8_552060_36, NODE_9_length_131837_cov_8_526419_17, NODE_2_length_952216_cov_8_265472_549, NODE_4_length_364994_cov_8_552060_33, NODE_9_length_131837_cov_8_526419_101, NODE_3_length_644812_cov_8_621282_336

Subsystem: Murein Biosynthesis